pcm.v1 (emilpaulitz/PCM), a genome-scale metabolic model of Arabidopsis thaliana: subsystems with one or two reactions (part 1 of 5)

- 2 Pyruvate + H+, proton → CO2, carbon dioxide + 2-Acetolactate in the chloroplast. pyruvate:pyruvate acetaldehydetransferase (decarboxylating); (EC 2.2.1.6), encoded by CSR1.
Subsystem: Glycolysis / Gluconeogenesis,Pyruvate metabolism,MetaCyc:L-valine biosynthesis

- alpha-Ketoglutarate, 2-Oxoglutarate + Glutamine + 2 H+, proton + 2 Reduced ferredoxin → 2 Glutamate + 2 Oxidized ferredoxin in the chloroplast. L-glutamate:ferredoxin oxidoreductase (transaminating) (EC 1.4.7.1), encoded by GLU2 or GLU1 or GLT1.
Subsystem: Glyoxylate and dicarboxylate metabolism,Nitrogen metabolism,MetaCyc:glutamate-glutamine shuttle,MetaCyc:L-glutamate biosynthesis V,MetaCyc:Inorganic Nitrogen Assimilation,MetaCyc:nitrogen remobilization from senescing leaves,MetaCyc:ammonia assimilation cycle II

- O2, oxygen + 2 L-Tyrosine → 2 3,4-Dihydroxy-L-phenylalanine in the chloroplast. 1,2-benzenediol:oxygen oxidoreductase (EC 1.10.3.1, 1.14.18.1), no gene assigned.
Subsystem: Tyrosine metabolism,Isoquinoline alkaloid biosynthesis,

- H2O, water + Adenosine 5-triphosphate → Adenosine 5-diphosphate + Orthophosphate + H+, proton in the chloroplast. ATP phosphohydrolase (EC 3.6.1.5, 3.6.1.8, 3.6.1.15, 3.6.1.-, 7.1.2.2), encoded by FNR2 and FNR1.
- Adenosine 5-diphosphate [chloroplast] + Orthophosphate [chloroplast] + 4 H+, proton [thylakoidLumen] ⇌ H2O, water [chloroplast] + Adenosine 5-triphosphate [chloroplast] + 3 H+, proton [chloroplast]. ATPase_h (EC 3.6.3.14), encoded by atpA and atpF and atpH and atpI and atpE and atpB.
Subsystem: Lightreactions,

- Nicotinamide adenine dinucleotide - reduced + alpha-Ketoglutarate, 2-Oxoglutarate + Glutamine + H+, proton → Nicotinamide adenine dinucleotide + 2 Glutamate in the chloroplast. L-glutamate:NAD+ oxidoreductase (transaminating) (EC 1.4.1.14), encoded by GLT1.
Subsystem: Alanine, aspartate and glutamate metabolism,Nitrogen metabolism,MetaCyc:L-glutamate biosynthesis IV,MetaCyc:Inorganic Nitrogen Assimilation,MetaCyc:ammonia assimilation cycle I

- Nicotinamide adenine dinucleotide - reduced + H+, proton + 2 Monodehydroascorbate → Nicotinamide adenine dinucleotide + 2 Ascorbate in the chloroplast. NADH:monodehydroascorbate oxidoreductase (EC 1.6.5.4), encoded by MDAR6.
Subsystem: Water-water cycle,

- Nicotinamide adenine dinucleotide phosphate - reduced + alpha-Ketoglutarate, 2-Oxoglutarate + Glutamine + H+, proton → Nicotinamide adenine dinucleotide phosphate + 2 Glutamate in the chloroplast. L-glutamate:NADP+ oxidoreductase (transaminating) (EC 1.4.1.13), encoded by GLT1.
Subsystem: Alanine, aspartate and glutamate metabolism,Nitrogen metabolism,

- Nicotinamide adenine dinucleotide phosphate - reduced + H+, proton + Glutathione disulfide → Nicotinamide adenine dinucleotide phosphate + 2 Glutathione in the chloroplast. glutathione:NADP+ oxidoreductase (EC 1.8.1.7), encoded by GR.
Subsystem: Glutathione metabolism,MetaCyc:glutathione-peroxide redox reactions

- Adenosine 5-triphosphate + Adenosine 5-monophosphate ⇌ 2 Adenosine 5-diphosphate in the chloroplast. ATP:AMP phosphotransferase (EC 2.7.4.3), encoded by AT5G35170.
Subsystem: Purine metabolism,Nucleotide metabolism,MetaCyc:adenosine ribonucleotides de novo biosynthesis

- Adenosine 5-triphosphate + Uridine 5-phosphate ⇌ Adenosine 5-diphosphate + Uridine diphosphate in the chloroplast. ATP:UMP phosphotransferase, encoded by AT3G18680.
- Adenosine 5-triphosphate + Uridine diphosphate → Adenosine 5-diphosphate + Uridine triphosphate in the chloroplast. ATP:UDP phosphotransferase (EC 2.7.4.6), encoded by NDPK3 or AT4G23900 or NDPK2.
Subsystem: Nucleotide metabolism,Pyrimidine metabolism,MetaCyc:UTP and CTP de novo biosynthesis,MetaCyc:pyrimidine ribonucleotides interconversion

- Adenosine 5-triphosphate + Orthophosphate + Pyruvate → Diphosphate, Pyrophosphate + Adenosine 5-monophosphate + Phosphoenolpyruvate + H+, proton in the chloroplast. ATP:pyruvate,phosphate phosphotransferase (EC 2.7.9.1), encoded by PPDK.
Subsystem: Calvin-Benson cycle,Glycolysis / Gluconeogenesis,Pyruvate metabolism,MetaCyc:nitrogen remobilization from senescing leaves

- Nicotinamide adenine dinucleotide phosphate + Malate → Nicotinamide adenine dinucleotide phosphate - reduced + CO2, carbon dioxide + Pyruvate in the chloroplast. (S)-Malate:NADP+ oxidoreductase(oxaloacetate-decarboxylating) (EC 1.1.1.40), encoded by NADP-ME4.
Subsystem: Calvin-Benson cycle,Pyruvate metabolism,MetaCyc:gluconeogenesis I

- Serine → Ammonia + Pyruvate in the chloroplast. L-serine ammonia-lyase (EC 4.3.1.19), encoded by OMR1.
Subsystem: Glycine, serine and threonine metabolism,MetaCyc:glycine degradation

- 2 Pyruvate + H+, proton → CO2, carbon dioxide + 2-Acetolactate in the chloroplast. pyruvate:pyruvate acetaldehydetransferase (decarboxylating); (EC 2.2.1.6), encoded by CSR1.
Subsystem: Valine, leucine and isoleucine biosynthesis,Butanoate metabolism,C5-Branched dibasic acid metabolism,Pantothenate and CoA biosynthesis,2-Oxocarboxylic acid metabolism,MetaCyc:L-valine biosynthesis

- Adenosine 5-triphosphate + Coenzyme A + Acetate → Diphosphate, Pyrophosphate + Adenosine 5-monophosphate + [FA0705] CoA 2:0 [Acetyl coenzyme A] in the chloroplast. Acetate:CoA ligase (AMP-forming) (EC 6.2.1.1), encoded by ACS.
Subsystem: Glyoxylate and dicarboxylate metabolism,Glycolysis / Gluconeogenesis,MetaCyc:ethanol degradation II

- Adenosine 5-triphosphate + Glutamate + 2 H+, proton → Adenosine 5-diphosphate + L-gamma-glutamyl in the chloroplast. ATP:L-glutamate 5-phosphotransferase (EC 2.7.2.11), encoded by P5CS1 or P5CS2.
- Nicotinamide adenine dinucleotide phosphate - reduced + L-gamma-glutamyl → Nicotinamide adenine dinucleotide phosphate + Orthophosphate + H+, proton + L-glutamic in the chloroplast. L-glutamate-5-semialdehyde:NADP+ 5-oxidoreductase (phosphorylating) (EC 1.2.1.41), encoded by P5CS1 or P5CS2.
Subsystem: Arginine and proline metabolism,MetaCyc:L-Ndelta-acetylornithine biosynthesis,MetaCyc:L-citrulline biosynthesis,MetaCyc:L-ornithine biosynthesis II,MetaCyc:L-proline biosynthesis I (from L-glutamate)

- H2O, water + Glutamine → Ammonia + Glutamate in the chloroplast. L-glutamine amidohydrolase (EC 1.4.7.1, 2.6.1.85, 6.3.4.2, 6.3.5.5), encoded by emb1997 or GLU2 or GLU1 or GLT1.
Subsystem: Alanine, aspartate and glutamate metabolism,Arginine and proline metabolism,MetaCyc:L-citrulline biosynthesis,MetaCyc:L-glutamine degradation I

- alpha-Ketoglutarate, 2-Oxoglutarate + L-Alanine ⇌ Pyruvate + Glutamate in the chloroplast. L-alanine:2-oxoglutarate aminotransferase (EC 2.6.1.2), encoded by AlaAT1 or GGT1 or AOAT2.
Subsystem: Alanine, aspartate and glutamate metabolism,Calvin-Benson cycle,Arginine and proline metabolism,2-Oxocarboxylic acid metabolism,MetaCyc:L-alanine biosynthesis II,MetaCyc:L-alanine degradation II (to D-lactate),MetaCyc:L-alanine degradation III

- Nicotinamide adenine dinucleotide phosphate + Isocitrate ⇌ Nicotinamide adenine dinucleotide phosphate - reduced + CO2, carbon dioxide + alpha-Ketoglutarate, 2-Oxoglutarate in the chloroplast. Isocitrate:NADP+ oxidoreductase (decarboxylating) (EC 1.1.1.42), encoded by AT5G14590.
Subsystem: Glutathione metabolism,2-Oxocarboxylic acid metabolism

- 2 H+, proton + 2 Superoxide ⇌ O2, oxygen + Hydrogen peroxide in the chloroplast. superoxide:superoxide oxidoreductase (EC 1.15.1.1), encoded by CSD2.
Subsystem: Water-water cycle,MetaCyc:superoxide radicals degradation,MetaCyc:reactive oxygen species degradation

- Adenosine 5-triphosphate + Glucose + H+, proton → Adenosine 5-diphosphate + D-Glucose 6-phosphate in the chloroplast. ATP:D-glucose 6-phosphotransferase (EC 2.7.1.1, 2.7.1.2), no gene assigned.
Subsystem: Starch and sucrose metabolism,MetaCyc:glucose and glucose-1-phosphate degradation,MetaCyc:GDP-alpha-D-glucose biosynthesis,MetaCyc:UDP-N-acetyl-D-glucosamine biosynthesis II,MetaCyc:sucrose biosynthesis II,MetaCyc:sucrose degradation III (sucrose invertase),Starch and sucrose metabolism

- Nicotinamide adenine dinucleotide + Malate ⇌ Nicotinamide adenine dinucleotide - reduced + Oxaloacetate + H+, proton in the chloroplast. (S)-malate:NAD+ oxidoreductase (EC 1.1.1.37), encoded by MDH.
Subsystem: photorespiration,MetaCyc:malate-oxaloacetate shuttle II,MetaCyc:glyoxylate cycle,MetaCyc:TCA cycle variation V (plant),MetaCyc:gluconeogenesis I,MetaCyc:malate-oxaloacetate shuttle I,MetaCyc:TCA cycle II (plants and fungi)

- Nicotinamide adenine dinucleotide phosphate + Malate ⇌ Nicotinamide adenine dinucleotide phosphate - reduced + Oxaloacetate + H+, proton in the chloroplast. (S)-malate:NADP+ oxidoreductase (EC 1.1.1.82), encoded by AT5G58330.
Subsystem: Calvin-Benson cycle,Pyruvate metabolism,MetaCyc:malate-oxaloacetate shuttle II

- H2O, water + [FA0705] CoA 2:0 [Acetyl coenzyme A] + Oxaloacetate → Coenzyme A + H+, proton + Citrate in the chloroplast. acetyl-CoA:oxaloacetate C-acetyltransferase (thioester-hydrolysing) (EC 2.3.3.1, 2.3.3.3, 2.3.3.5, 2.3.3.16), encoded by ATCS.
- Citrate ⇌ H2O, water + cis-Aconitate in the chloroplast. citrate hydro-lyase (cis-aconitate-forming) (EC 4.2.1.3), encoded by ACO3.
Subsystem: Glyoxylate and dicarboxylate metabolism,2-Oxocarboxylic acid metabolism,MetaCyc:TCA cycle variation V (plant),MetaCyc:nitrogen remobilization from senescing leaves,MetaCyc:TCA cycle II (plants and fungi),MetaCyc:glyoxylate cycle

- alpha-Ketoglutarate, 2-Oxoglutarate + Aspartate ⇌ Glutamate + Oxaloacetate in the chloroplast. L-Aspartate:2-oxoglutarate aminotransferase (EC 2.6.1.1), encoded by AAT or ASP5.
Subsystem: Alanine, aspartate and glutamate metabolism,Calvin-Benson cycle,Arginine and proline metabolism,2-Oxocarboxylic acid metabolism,MetaCyc:L-aspartate biosynthesis,MetaCyc:L-aspartate degradation I

- Adenosine 5-triphosphate + Aspartate → Adenosine 5-diphosphate + Aspartyl-4-phosphate in the chloroplast. ATP:L-aspartate 4-phosphotransferase (EC 2.7.2.4), encoded by AK-HSDH I or AK3 or AK-HSDH II or AK-LYS1 or CARAB-AK-LYS.
- Nicotinamide adenine dinucleotide phosphate + Orthophosphate + Aspartate 4-semialdehyde ⇌ Nicotinamide adenine dinucleotide phosphate - reduced + H+, proton + Aspartyl-4-phosphate in the chloroplast. L-Aspartate-4-semialdehyde:NADP+ oxidoreductase (phosphorylating) (EC 1.2.1.11), no gene assigned.
Subsystem: Glycine, serine and threonine metabolism,2-Oxocarboxylic acid metabolism,Cysteine and methionine metabolism,Lysine biosynthesis,MetaCyc:L-lysine biosynthesis VI,MetaCyc:L-homoserine biosynthesis

- O2, oxygen + Aspartate → Hydrogen peroxide + iminoaspartate in the chloroplast. L-aspartate:oxygen oxidoreductase (EC 1.4.3.16), encoded by AO.
- Adenosine 5-triphosphate + Ammonia + Deamino-NAD+ → Nicotinamide adenine dinucleotide + Diphosphate, Pyrophosphate + Adenosine 5-monophosphate + H+, proton in the chloroplast. deamido-NAD+:ammonia ligase (AMP-forming), encoded by unknown gene. Evidence and GPR from Uniprot or BRENDA
Subsystem: Nicotinate and nicotinamide metabolism,MetaCyc:NAD de novo biosynthesis I

- Adenosine 5-triphosphate + CDP → Adenosine 5-diphosphate + Cytidine triphosphate in the chloroplast. ATP:CDP phosphotransferase (EC 2.7.4.6), encoded by NDPK3 or AT4G23900 or NDPK2.
Subsystem: Nucleotide metabolism,Pyrimidine metabolism,MetaCyc:CMP phosphorylation,MetaCyc:pyrimidine ribonucleotides interconversion

- H2O, water + O-Phosphoserine → Orthophosphate + Serine in the chloroplast. O-phospho-L-serine phosphohydrolase (EC 3.1.3.3), encoded by PSP.
Subsystem: Glycine, serine and threonine metabolism,MetaCyc:L-serine biosynthesis I

- [FA0705] CoA 2:0 [Acetyl coenzyme A] + Serine → Coenzyme A + O-Acetyl-L-serine in the chloroplast. acetyl-CoA:L-serine O-acetyltransferase (EC 2.3.1.30), encoded by SERAT2;1 or SERAT2;2.
Subsystem: Cysteine and methionine metabolism,Sulfur metabolism,MetaCyc:L-cysteine biosynthesis I,MetaCyc:seleno-amino acid biosynthesis (plants)

- 2-Phosphoglycerate ⇌ H2O, water + Phosphoenolpyruvate in the chloroplast. 2-phospho-D-glycerate hydro-lyase (phosphoenolpyruvate-forming) (EC 4.2.1.11), encoded by ENO1.
Subsystem: Glycolysis / Gluconeogenesis,MetaCyc:glycolysis I (from glucose 6-phosphate),MetaCyc:glycolysis IV,MetaCyc:Rubisco shunt,MetaCyc:gluconeogenesis I,MetaCyc:glycolysis II (from fructose 6-phosphate)

- alpha-Ketoglutarate, 2-Oxoglutarate + Phenylalanine ⇌ Glutamate + Phenylpyruvate in the chloroplast. L-Phenylalanine:2-oxoglutarate aminotransferase (EC 2.6.1.1, 2.6.1.9), encoded by AAT or ASP5.
Subsystem: 2-Oxocarboxylic acid metabolism,Phenylalanine, tyrosine and tryptophan biosynthesis,MetaCyc:L-phenylalanine degradation III

- Nicotinamide adenine dinucleotide phosphate + Arogenate → Nicotinamide adenine dinucleotide phosphate - reduced + CO2, carbon dioxide + L-Tyrosine in the chloroplast. L-arogenate:NADP+ oxidoreductase (EC 1.3.1.78), encoded by AT1G15710 or AT5G34930.
Subsystem: Phenylalanine, tyrosine and tryptophan biosynthesis,MetaCyc:L-tyrosine biosynthesis II

- Adenosine 5-triphosphate + H+, proton + D-Fructose 6-phosphate → Adenosine 5-diphosphate + Fructose 1,6-bisphosphate in the chloroplast. ATP:D-fructose-6-phosphate 1-phosphotransferase (EC 2.7.1.11), encoded by PFK5 or PFK4.
Subsystem: Glycolysis / Gluconeogenesis,Pentose phosphate pathway,Fructose and mannose metabolism,MetaCyc:glycolysis I (from glucose 6-phosphate),MetaCyc:glycolysis IV,MetaCyc:glycolysis II (from fructose 6-phosphate)

- H2O, water + Fructose 1,6-bisphosphate → Orthophosphate + 2 H+, proton + D-Fructose 6-phosphate in the chloroplast. D-Fructose-1,6-bisphosphate 1-phosphohydrolase (EC 3.1.3.11), encoded by HCEF1.
Subsystem: Calvin-Benson cycle,MetaCyc:sucrose biosynthesis I (from photosynthesis),MetaCyc:glycolysis I (from glucose 6-phosphate),MetaCyc:Calvin-Benson-Bassham cycle,MetaCyc:gluconeogenesis I,MetaCyc:glycolysis II (from fructose 6-phosphate)

- Nicotinamide adenine dinucleotide - reduced + H+, proton + Dihydroxyacetone phosphate → Nicotinamide adenine dinucleotide + sn-Glycerol 3-phosphate in the chloroplast. sn-Glycerol-3-phosphate:NAD+ 2-oxidoreductase (EC 1.1.1.8), encoded by GLY1 or GPDHp.
Subsystem: glycerophospholipid metabolism,MetaCyc:glycerol-3-phosphate shuttle

- Adenosine 5-triphosphate + Glutamate + Cysteine → Adenosine 5-diphosphate + Orthophosphate + gamma-L-Glutamyl-L-cysteine in the chloroplast. L-glutamate:L-cysteine gamma-ligase (ADP-forming) (EC 6.3.2.2), encoded by GSH1.
- Adenosine 5-triphosphate + Glycine + gamma-L-Glutamyl-L-cysteine → Adenosine 5-diphosphate + Orthophosphate + Glutathione + 2 H+, proton in the chloroplast. gamma-L-glutamyl-L-cysteine:glycine ligase (ADP-forming), encoded by GSH2. Imported from aragem model, gpr from Uniprot
Subsystem: Glutathione metabolism,MetaCyc:glutathione biosynthesis,MetaCyc:gamma-glutamyl cycle (plant pathway)

- Hydrosulfide + O-Acetyl-L-serine → Acetate + Cysteine in the chloroplast. O3-acetyl-L-serine:hydrogen-sulfide 2-amino-2-carboxyethyltransferase; (EC 2.5.1.47), encoded by OASB.
Subsystem: Cysteine and methionine metabolism,Sulfur metabolism,MetaCyc:L-cysteine biosynthesis I

- Adenosine 5-triphosphate + Coenzyme A + 4 H+, proton + Propanoate → Diphosphate, Pyrophosphate + Adenosine 5-monophosphate + Propanoyl-CoA in the chloroplast. Propanoate:CoA ligase (AMP-forming) (EC 6.2.1.1), encoded by ACS.
Subsystem: MetaCyc:beta-alanine biosynthesis II

- Adenosine 5-triphosphate + 2 H+, proton + Propanoate ⇌ Diphosphate, Pyrophosphate + Propionyladenylate in the chloroplast. ATP:propanoate adenylyltransferase (EC 6.2.1.1), encoded by ACS.
- Coenzyme A + 2 H+, proton + Propionyladenylate ⇌ Adenosine 5-monophosphate + Propanoyl-CoA in the chloroplast. Propionyladenylate:CoA propionyltransferase (EC 6.2.1.1), encoded by ACS.
Subsystem: Propanoate metabolism

- H2O, water + Glycine + 5,10-Methylenetetrahydrofolate ⇌ Serine + 5,6,7,8-Tetrahydrofolate in the chloroplast. 5,10-Methylenetetrahydrofolate:glycine hydroxymethyltransferase (EC 2.1.2.1), encoded by SHM3.
- Nicotinamide adenine dinucleotide + (R)-N6-dihydrolipoyl-L-lysyl-(protein) ⇌ Nicotinamide adenine dinucleotide - reduced + H+, proton + (R)-N6-lipoyl-L-lysyl-[protein] in the chloroplast. dihydrolipoylprotein:NAD+ oxidoreductase (EC 1.8.1.4), encoded by AT1G11860 and mtLPD1 and GDCH and GLDP1.
Subsystem: photorespiration

- 2 H+, proton + Glucose 1-phosphate ⇌ alpha-D-Glucose 6-phosphate in the chloroplast. alpha-D-Glucose 1-phosphate 1,6-phosphomutase (EC 5.4.2.2), encoded by PGM.
- Adenosine 5-triphosphate + H+, proton + alpha-D-Glucose ⇌ Adenosine 5-diphosphate + alpha-D-Glucose 6-phosphate in the chloroplast. ATP:alpha-D-glucose 6-phosphotransferase (EC 2.7.1.1, 2.7.1.2), no gene assigned.
Subsystem: Glycolysis / Gluconeogenesis,Galactose metabolism

- Ammonia + Chorismate ⇌ H2O, water + Pyruvate + H+, proton + Anthranilate in the chloroplast. chorismate pyruvate-lyase (amino-accepting; anthranilate-forming) (EC 4.1.3.27), encoded by ASB1.
Subsystem: Phenylalanine, tyrosine and tryptophan biosynthesis

- L-Threonine → Ammonia + 2-Oxobutanoate in the chloroplast. L-threonine ammonia-lyase (2-oxobutanoate-forming) (EC 4.3.1.19), encoded by OMR1.
Subsystem: Valine, leucine and isoleucine biosynthesis,Glycine, serine and threonine metabolism,

- Glyceraldehyde 3-phosphate ⇌ Dihydroxyacetone phosphate in the chloroplast. D-glyceraldehyde-3-phosphate aldose-ketose-isomerase (EC 5.3.1.1), encoded by TIM.
Subsystem: Calvin-Benson cycle,Glycolysis / Gluconeogenesis,Fructose and mannose metabolism,Inositol phosphate metabolism,MetaCyc:glycolysis I (from glucose 6-phosphate),MetaCyc:Calvin-Benson-Bassham cycle,MetaCyc:glycolysis IV,MetaCyc:gluconeogenesis I,MetaCyc:glycolysis II (from fructose 6-phosphate)

- Nicotinamide adenine dinucleotide + Orthophosphate + Glyceraldehyde 3-phosphate ⇌ Nicotinamide adenine dinucleotide - reduced + H+, proton + 3-Phospho-D-glyceroyl phosphate in the chloroplast. D-glyceraldehyde-3-phosphate:NAD+ oxidoreductase (phosphorylating) (EC 1.2.1.12), encoded by GAPCP-2 or GAPCP-1.
Subsystem: Calvin-Benson cycle,MetaCyc:sucrose biosynthesis I (from photosynthesis),MetaCyc:glycolysis I (from glucose 6-phosphate),MetaCyc:glycolysis IV,MetaCyc:gluconeogenesis I,MetaCyc:glycolysis II (from fructose 6-phosphate)

- D-Fructose 6-phosphate + Glyceraldehyde 3-phosphate ⇌ 2 H+, proton + Xylulose 5-phosphate + Erythrose 4-phosphate in the chloroplast. D-Fructose 6-phosphate:D-glyceraldehyde-3-phosphate glycolaldehyde transferase (EC 2.2.1.1), encoded by AT2G45290 or AT3G60750.
Subsystem: Calvin-Benson cycle,MetaCyc:Calvin-Benson-Bassham cycle,MetaCyc:Rubisco shunt,MetaCyc:pentose phosphate pathway (non-oxidative branch) I,Pentose phosphate pathway

- Fructose 1,6-bisphosphate ⇌ 4 H+, proton + Dihydroxyacetone phosphate + Glyceraldehyde 3-phosphate in the chloroplast. D-fructose-1,6-bisphosphate D-glyceraldehyde-3-phosphate-lyase (glycerone-phosphate-forming) (EC 4.1.2.13), encoded by PDE345 or FBA1 or FBA2.
- Adenosine 5-triphosphate + 3-Phosphoglycerate ⇌ Adenosine 5-diphosphate + 3-Phospho-D-glyceroyl phosphate in the chloroplast. ATP:3-phospho-D-glycerate 1-phosphotransferase (EC 2.7.2.3), encoded by AT1G56190 or PGK1.
Subsystem: Calvin-Benson cycle,MetaCyc:sucrose biosynthesis I (from photosynthesis),MetaCyc:glycolysis I (from glucose 6-phosphate),MetaCyc:Calvin-Benson-Bassham cycle,MetaCyc:glycolysis IV,MetaCyc:gluconeogenesis I,MetaCyc:glycolysis II (from fructose 6-phosphate)

- Diphosphate, Pyrophosphate + Glutamate + 5-phospho-beta-D-ribosylaminium ⇌ H2O, water + Glutamine + 5-Phosphoribosyl 1-pyrophosphate in the chloroplast. 5-phosphoribosylamine:diphosphate phospho-alpha-D-ribosyltransferase (glutamate-amidating) (EC 2.4.2.14), encoded by ASE1 or ASE2 or ASE3.
Subsystem: Alanine, aspartate and glutamate metabolism,Purine metabolism,MetaCyc:5-aminoimidazole ribonucleotide biosynthesis I

- adenylo-succinate → Adenosine 5-monophosphate + Fumarate in the chloroplast. N6-(1,2-dicarboxyethyl)AMP AMP-lyase (fumarate-forming) (EC 4.3.2.2), encoded by AT1G36280 or AT4G18440.
Subsystem: Alanine, aspartate and glutamate metabolism,Purine metabolism,Nucleotide metabolism,MetaCyc:adenosine ribonucleotides de novo biosynthesis

- Adenosine 5-triphosphate + Aspartate + L-Citrulline → Diphosphate, Pyrophosphate + Adenosine 5-monophosphate + N-(L-Arginino)succinate in the chloroplast. L-Citrulline:L-aspartate ligase (AMP-forming) (EC 6.3.4.5), encoded by AT4G24830.
- N-(L-Arginino)succinate ⇌ L-Arginine + 2 H+, proton + Fumarate in the chloroplast. 2-(Nomega-L-arginino)succinate arginine-lyase (fumarate-forming) (EC 4.3.2.1), encoded by AT5G10920.
Subsystem: Alanine, aspartate and glutamate metabolism,Arginine and proline metabolism,MetaCyc:L-arginine biosynthesis II (acetyl cycle),MetaCyc:urea cycle,MetaCyc:L-arginine biosynthesis I (via L-ornithine)

- alpha-Ketoglutarate, 2-Oxoglutarate + L-Leucine ⇌ Glutamate + 4-Methyl-2-oxopentanoate in the chloroplast. L-Leucine:2-oxoglutarate aminotransferase (EC 2.6.1.42), encoded by BCAT3.
Subsystem: Valine, leucine and isoleucine biosynthesis,2-Oxocarboxylic acid metabolism,Valine, leucine and isoleucine degradation,Glucosinolate biosynthesis,MetaCyc:L-leucine degradation I,MetaCyc:L-leucine biosynthesis

- [PR0101] Isopentenyl_diphosphate ⇌ Dimethylallyl_diphosphate in the chloroplast. isopentenyl-diphosphate Delta3-Delta2-isomerase (EC 5.3.3.2), encoded by IPP1.
Subsystem: terpenoid backbone biosynthesis,MetaCyc:methylerythritol phosphate pathway I,MetaCyc:methylerythritol phosphate pathway II,MetaCyc:mevalonate pathway I (eukaryotes and bacteria)

- Adenosine 5-triphosphate + dADP → Adenosine 5-diphosphate + dATP in the chloroplast. ATP:dADP phosphotransferase (EC 2.7.4.6), encoded by NDPK3 or AT4G23900 or NDPK2.
Subsystem: Purine metabolism,Nucleotide metabolism,MetaCyc:adenosine deoxyribonucleotides de novo biosynthesis I,MetaCyc:purine deoxyribonucleosides salvage

- Nicotinamide adenine dinucleotide phosphate + H+, proton + 2 Reduced ferredoxin ⇌ Nicotinamide adenine dinucleotide phosphate - reduced + 2 Oxidized ferredoxin in the chloroplast. Ferredoxin:NADP+ oxidoreductase (EC 1.18.1.2), encoded by FNR2 and FNR1.
Subsystem: Lightreactions,MetaCyc:photosynthesis light reactions I (plastocyanin)

- Nicotinamide adenine dinucleotide phosphate - reduced + H+, proton + 2-Acetolactate ⇌ Nicotinamide adenine dinucleotide phosphate + (R)-2,3-dihydroxy-3-methylbutanoate in the chloroplast. 2,3-Dihydroxy-3-methylbutanoate:NADP+ oxidoreductase (isomerizing) (EC 1.1.1.86), encoded by AT3G58610.
- (R)-2,3-dihydroxy-3-methylbutanoate ⇌ H2O, water + 3-Methyl-2-oxobutanoate in the chloroplast. 2,3-Dihydroxy-3-methylbutanoate hydro-lyase (EC 4.2.1.9), encoded by AT3G23940.
Subsystem: MetaCyc:L-valine biosynthesis

- H2O, water + [FA0705] CoA 2:0 [Acetyl coenzyme A] + 3-Methyl-2-oxobutanoate → Coenzyme A + H+, proton + alpha-Isopropylmalate in the chloroplast. acetyl-CoA:3-methyl-2-oxobutanoate C-acetyltransferase (thioester-hydrolysing, carboxymethyl-forming); (EC 2.3.3.13), encoded by MAML-4 or IMS1 or MAM1 or IMS2.
Subsystem: Valine, leucine and isoleucine biosynthesis,Pyruvate metabolism,2-Oxocarboxylic acid metabolism,MetaCyc:L-leucine biosynthesis

- alpha-Ketoglutarate, 2-Oxoglutarate + L-Valine ⇌ Glutamate + 3-Methyl-2-oxobutanoate in the chloroplast. L-Valine:2-oxoglutarate aminotransferase (EC 2.6.1.42), encoded by BCAT3.
Subsystem: Valine, leucine and isoleucine biosynthesis,Pantothenate and CoA biosynthesis,2-Oxocarboxylic acid metabolism,Valine, leucine and isoleucine degradation,Glucosinolate biosynthesis,MetaCyc:L-valine biosynthesis,MetaCyc:L-valine degradation I

- Cysteine + O-Succinyl-L-homoserine ⇌ Cystathionine + Succinate in the chloroplast. O-succinyl-L-homoserine succinate-lyase (adding cysteine), no gene assigned. Imported from aragem model, gpr from Uniprot
- H2O, water + Cystathionine → Ammonia + Pyruvate + Homocysteine in the chloroplast. L-cystathionine L-homocysteine-lyase (deaminating; pyruvate-forming) (EC 4.4.1.13), encoded by CBL.
Subsystem: Cysteine and methionine metabolism,MetaCyc:homocysteine and cysteine interconversion

- Citrate ⇌ Isocitrate in the chloroplast. citrate hydroxymutase (EC 4.2.1.3), encoded by ACO3.
- Nicotinamide adenine dinucleotide phosphate + 2 H+, proton + Isocitrate ⇌ Nicotinamide adenine dinucleotide phosphate - reduced + Oxalosuccinate in the chloroplast. Isocitrate:NADP+ oxidoreductase (EC 1.1.1.42), encoded by AT5G14590.
Subsystem: 2-Oxocarboxylic acid metabolism

- H+, proton + Prephenate ⇌ H2O, water + CO2, carbon dioxide + Phenylpyruvate in the chloroplast. prephenate hydro-lyase (decarboxylating; phenylpyruvate-forming) (EC 4.2.1.91), encoded by ADT6 or ADT1 or PD1 or ADT2 or ADT4 or ADT5.
Subsystem: Phenylalanine, tyrosine and tryptophan biosynthesis,MetaCyc:L-phenylalanine biosynthesis III (cytosolic, plants)

- Adenosine 5-triphosphate + Carbamate ⇌ Adenosine 5-diphosphate + H+, proton + Carbamoyl phosphate in the chloroplast. ATP:carbamate phosphotransferase (EC 6.3.5.5), encoded by CARB or CARA.
Subsystem: Nitrogen metabolism,MetaCyc:L-citrulline degradation

- Aspartate + Carbamoyl phosphate → Orthophosphate + H+, proton + N-Carbamoyl-L-aspartate in the chloroplast. carbamoyl-phosphate:L-aspartate carbamoyltransferase (EC 2.1.3.2), encoded by PYRB.
Subsystem: Alanine, aspartate and glutamate metabolism,Pyrimidine metabolism,MetaCyc:UMP biosynthesis I

- L-Ornithine + Carbamoyl phosphate ⇌ Orthophosphate + L-Citrulline in the chloroplast. Carbamoyl-phosphate:L-ornithine carbamoyltransferase (EC 2.1.3.3), encoded by OTC.
Subsystem: Arginine and proline metabolism,MetaCyc:L-citrulline biosynthesis,MetaCyc:L-citrulline degradation,MetaCyc:urea cycle,MetaCyc:L-arginine biosynthesis II (acetyl cycle),MetaCyc:ornithine-citrulline shuttle,MetaCyc:L-arginine biosynthesis I (via L-ornithine)

- H2O, water + O-Phosphohomoserine → Orthophosphate + L-Threonine in the chloroplast. O-phospho-L-homoserine phosphate-lyase (adding water;L-threonine-forming) (EC 4.2.3.1), encoded by AT1G72810.
Subsystem: Glycine, serine and threonine metabolism,MetaCyc:L-threonine biosynthesis

- Nicotinamide adenine dinucleotide + 3-Phosphoglycerate ⇌ Nicotinamide adenine dinucleotide - reduced + H+, proton + 3-Phosphohydroxypyruvate in the chloroplast. 3-Phospho-D-glycerate:NAD+ 2-oxidoreductase (EC 1.1.1.95), encoded by PGDH or AT3G19480 or EDA9.
- alpha-Ketoglutarate, 2-Oxoglutarate + O-Phosphoserine ⇌ Glutamate + 3-Phosphohydroxypyruvate in the chloroplast. 3-Phosphoserine:2-oxoglutarate aminotransferase (EC 2.6.1.52), encoded by AT2G17630 or PSAT.
Subsystem: Glycine, serine and threonine metabolism,Cysteine and methionine metabolism,MetaCyc:L-serine biosynthesis I

- 2-Phosphoglycerate ⇌ 3-Phosphoglycerate in the chloroplast. D-phosphoglycerate 2,3-phosphomutase (EC 5.4.2.11), encoded by AT1G22170 or PGM.
Subsystem: Glycolysis / Gluconeogenesis,Glycine, serine and threonine metabolism,MetaCyc:glycolysis I (from glucose 6-phosphate),MetaCyc:glycolysis IV,MetaCyc:Rubisco shunt,MetaCyc:gluconeogenesis I,MetaCyc:glycolysis II (from fructose 6-phosphate)

- Ribulose 5-phosphate ⇌ Xylulose 5-phosphate in the chloroplast. D-Ribulose-5-phosphate 3-epimerase (EC 5.1.3.1), encoded by RPE.
Subsystem: Oxidative phosphate pentose cycle,MetaCyc:Calvin-Benson-Bassham cycle,MetaCyc:Rubisco shunt,MetaCyc:pentose phosphate pathway (non-oxidative branch) I,Pentose phosphate pathway

- Adenosine 5-triphosphate + beta-D-Glucose ⇌ Adenosine 5-diphosphate + H+, proton + beta-D-glucose 6-phosphate in the chloroplast. ATP:beta-D-glucose 6-phosphotransferase (EC 2.7.1.1, 2.7.1.2), no gene assigned.
- ThPP, Thiamine pyrophosphate + Acetaldehyde → 2-(alpha-Hydroxyethyl)thiamine diphosphate in the chloroplast. rxn00544, encoded by unknown gene. Evidence and GPR from Uniprot or BRENDA
Subsystem: Glycolysis / Gluconeogenesis

- [FA0705] CoA 3:1;O2 [Malonyl-Coenzyme A] + holo-[acyl-carrier-protein] ⇌ Coenzyme A + Malonyl-acyl-carrier-protein in the chloroplast. malonyl-CoA:[acyl-carrier-protein] S-malonyltransferase (EC 2.3.1.39, 2.3.1.85, 2.3.1.86, 2.3.1.-), encoded by EMB3147.
- H+, proton + Malonyl-acyl-carrier-protein + Acetyl-[acyl-carrier protein] ⇌ CO2, carbon dioxide + holo-[acyl-carrier-protein] + [FA0706] 4:0-acp [Acetoacetyl-(acyl-carrier-protein)] in the chloroplast. Acyl-[acyl-carrier-protein]:malonyl-[acyl-carrier-protein] C-acyltransferase (decarboxylating), encoded by FAB1 or KASI.
Subsystem: fatty acid synthesis,Fatty acid metabolism

- Nicotinamide adenine dinucleotide + Homoserine ⇌ Nicotinamide adenine dinucleotide - reduced + H+, proton + Aspartate 4-semialdehyde in the chloroplast. L-Homoserine:NAD+ oxidoreductase (EC 1.1.1.3), encoded by AK-HSDH I or AK-HSDH II.
Subsystem: Glycine, serine and threonine metabolism,Cysteine and methionine metabolism,Lysine biosynthesis,

- Nicotinamide adenine dinucleotide phosphate + Homoserine ⇌ Nicotinamide adenine dinucleotide phosphate - reduced + H+, proton + Aspartate 4-semialdehyde in the chloroplast. L-homoserine:NADP+ oxidoreductase (EC 1.1.1.3), encoded by AK-HSDH I or AK-HSDH II.
Subsystem: Glycine, serine and threonine metabolism,Cysteine and methionine metabolism,Lysine biosynthesis

- H2O, water + Phosphoenolpyruvate + Erythrose 4-phosphate ⇌ Orthophosphate + 3-Deoxy-D-arabino-heptulosonate-7-phosphate in the chloroplast. Phosphoenolpyruvate:D-erythrose-4-phosphate C-(1-carboxyvinyl)transferase (phosphate hydrolysing, 2-carboxy-2-oxoethyl-forming) (EC 2.5.1.54), encoded by AT1G22410 or DHS2 or DHS1.
- 3-Deoxy-D-arabino-heptulosonate-7-phosphate → Orthophosphate + 3-Dehydroquinate in the chloroplast. 2-Dehydro-3-deoxy-D-arabino-heptonate 7-phosphate phosphate-lyase (cyclyzing) (EC 4.2.3.4), encoded by AT5G66120.
Subsystem: Shikimate Pathway,MetaCyc:3-dehydroquinate biosynthesis I

- Isocitrate ⇌ H2O, water + cis-Aconitate in the chloroplast. isocitrate hydro-lyase (cis-aconitate-forming) (EC 4.2.1.3), encoded by ACO3.
Subsystem: Glyoxylate and dicarboxylate metabolism,2-Oxocarboxylic acid metabolism

- alpha-Ketoglutarate, 2-Oxoglutarate + H+, proton + L-Isoleucine ⇌ Glutamate + (S)-3-Methyl-2-oxopentanoic acid in the chloroplast. L-Isoleucine:2-oxoglutarate aminotransferase (EC 2.6.1.42), encoded by BCAT3.
Subsystem: Valine, leucine and isoleucine biosynthesis,2-Oxocarboxylic acid metabolism,Valine, leucine and isoleucine degradation,Glucosinolate biosynthesis,MetaCyc:L-isoleucine degradation I,MetaCyc:L-isoleucine biosynthesis I (from threonine)

- Glutamate + H+, proton + N-Acetylornithine → L-Ornithine + N-Acetyl-L-glutamate in the chloroplast. N2-Acetyl-L-ornithine:L-glutamate N-acetyltransferase (EC 2.3.1.35), encoded by AT2G37500.
Subsystem: Arginine and proline metabolism,2-Oxocarboxylic acid metabolism,MetaCyc:L-arginine biosynthesis II (acetyl cycle)

- Serine + Indoleglycerol phosphate → H2O, water + L-Tryptophan + 2 H+, proton + Glyceraldehyde 3-phosphate in the chloroplast. L-serine hydro-lyase [adding 1-C-(indol-3-yl)glycerol 3-phosphate; L-tryptophan and glyceraldehyde-3-phosphate-forming] (EC 4.2.1.20), encoded by TSA1 and TSB2 or TSA1 and TSB1.
Subsystem: Glycine, serine and threonine metabolism,Phenylalanine, tyrosine and tryptophan biosynthesis,

- Diaminopimelate ⇌ meso-Diaminopimelate in the chloroplast. LL-2,6-Diaminoheptanedioate 2-epimerase (EC 5.1.1.7), encoded by AT3G53580.
- alpha-Ketoglutarate, 2-Oxoglutarate + Diaminopimelate ⇌ H2O, water + Glutamate + H+, proton + 2,3,4,5-Tetrahydrodipicolinate in the chloroplast. LL-2,6-diaminoheptanedioate:2-oxoglutarate aminotransferase (EC 2.6.1.83), encoded by AGD2.
Subsystem: Lysine biosynthesis,MetaCyc:L-lysine biosynthesis VI

- Nicotinamide adenine dinucleotide phosphate + beta-D-glucose 6-phosphate → Nicotinamide adenine dinucleotide phosphate - reduced + H+, proton + Glucono-delta-lactone-6-phosphate in the chloroplast. beta-D-glucose-6-phosphate:NADP+ 1-oxoreductase (EC 1.1.1.49), encoded by G6PD4 or G6PD3 or G6PD2 or G6PD1.
Subsystem: Oxidative phosphate pentose cycle

- alpha-D-Glucose 6-phosphate ⇌ 2 H+, proton + beta-D-glucose 6-phosphate in the chloroplast. alpha-D-Glucose 6-phosphate ketol-isomerase (EC 5.3.1.9), encoded by PGI1.
Subsystem: Oxidative phosphate pentose cycle,

- alpha-D-Glucose 6-phosphate ⇌ D-Fructose 6-phosphate in the chloroplast. alpha-D-Glucose 6-phosphate ketol-isomerase (EC 5.3.1.9), encoded by PGI1.
Subsystem: Oxidative phosphate pentose cycle,MetaCyc:sucrose biosynthesis I (from photosynthesis),MetaCyc:glycolysis I (from glucose 6-phosphate),MetaCyc:sucrose biosynthesis II,MetaCyc:GDP-mannose biosynthesis,MetaCyc:UDP-N-acetyl-D-glucosamine biosynthesis II,MetaCyc:gluconeogenesis I,MetaCyc:starch biosynthesis,MetaCyc:sucrose degradation II (sucrose synthase),MetaCyc:sucrose degradation III (sucrose invertase),Starch and sucrose metabolism

- 3-Dehydroquinate ⇌ H2O, water + 3-Dehydroshikimate in the chloroplast. 3-dehydroquinate hydro-lyase (EC 4.2.1.10), encoded by MEE32.
Subsystem: Shikimate Pathway,MetaCyc:chorismate biosynthesis from 3-dehydroquinate,MetaCyc:gallate biosynthesis

- 2-(alpha-Hydroxyethyl)thiamine diphosphate + Enzyme N6-(lipoyl)lysine ⇌ ThPP, Thiamine pyrophosphate + (R)-N6-(S8-acetyldihydrolipoyl)-L-lysine residue in the chloroplast. 2-(alpha-Hydroxyethyl)thiamine diphosphate:lipoamide (EC 1.2.4.1), encoded by PDH-E1 ALPHA or PDH-E1 BETA or AT2G34590.
Subsystem: Glycolysis / Gluconeogenesis,Pyruvate metabolism

- L-glutamic ⇌ H2O, water + H+, proton + (S)-1-pyrroline-5-carboxylate in the chloroplast. (spontaneous), no gene assigned.
Subsystem: Arginine and proline metabolism,MetaCyc:L-citrulline biosynthesis,MetaCyc:L-arginine degradation VI (arginase 2 pathway),MetaCyc:L-proline biosynthesis I (from L-glutamate),MetaCyc:L-proline degradation I,MetaCyc:L-Ndelta-acetylornithine biosynthesis,MetaCyc:L-proline biosynthesis III (from L-ornithine)

- Lycopene → gamma-carotene in the chloroplast. carotenoid beta-end group lyase (decyclizing) (EC 5.5.1.19), encoded by LYC. ref: Cunningham F. X. et al., 1996, DOI:10.1105/tpc.8.9.1613
- gamma-carotene → beta-Carotene in the chloroplast. carotenoid beta-end group lyase (decyclizing) (EC 5.5.1.19), encoded by LYC. ref: Cunningham F. X. et al., 1996, DOI:10.1105/tpc.8.9.1613
Subsystem: Carotenoid metabolism,MetaCyc:beta-carotene biosynthesis

- H2O, water + Nicotinamide adenine dinucleotide + 2,3,4,5-Tetrahydrodipicolinate ⇌ Nicotinamide adenine dinucleotide - reduced + H+, proton + (2S,4S)-4-Hydroxy-2,3,4,5-tetrahydrodipicolinate in the chloroplast. 2,3,4,5-tetrahydrodipicolinate:NAD+ 4-oxidoreductase (EC 1.17.1.8), encoded by AT2G44040 or AT3G59890.
- H2O, water + Nicotinamide adenine dinucleotide phosphate + 2,3,4,5-Tetrahydrodipicolinate ⇌ Nicotinamide adenine dinucleotide phosphate - reduced + H+, proton + (2S,4S)-4-Hydroxy-2,3,4,5-tetrahydrodipicolinate in the chloroplast. 2,3,4,5-tetrahydrodipicolinate:NADP+ 4-oxidoreductase (EC 1.17.1.8), encoded by AT2G44040 or AT3G59890.
Subsystem: Lysine biosynthesis

- Homocysteine + 5-Methyltetrahydropteroyltri-L-glutamate → L-Methionine + Tetrahydropteroyltri-L-glutamate in the chloroplast. 5-Methyltetrahydropteroyltri-L-glutamate:L-homocysteine S-methyltransferase (EC 2.1.1.14), encoded by MS3.
Subsystem: Cysteine and methionine metabolism,MetaCyc:L-methionine biosynthesis II,MetaCyc:S-adenosyl-L-methionine salvage II

- Nicotinamide adenine dinucleotide phosphate + (R)-2,3-dihydroxy-3-methylbutanoate ⇌ Nicotinamide adenine dinucleotide phosphate - reduced + H+, proton + 2-Acetolactate in the chloroplast. (R)-2,3-dihydroxy-3-methylbutanoate:NADP+ oxidoreductase (isomerizing) (EC 1.1.1.86), encoded by AT3G58610.
Subsystem: Pantothenate and CoA biosynthesis,MetaCyc:L-valine biosynthesis

- Nicotinamide adenine dinucleotide phosphate + (R)-2,3-dihydroxy-3-methylbutanoate ⇌ Nicotinamide adenine dinucleotide phosphate - reduced + H+, proton + 3-Hydroxy-3-methyl-2-oxobutanoic acid in the chloroplast. (R)-2,3-Dihydroxy-3-methylbutanoate:NADP+ oxidoreductase (isomerizing) (EC 1.1.1.86), encoded by AT3G58610.
- Nicotinamide adenine dinucleotide phosphate + (R)-2,3-Dihydroxy-3-methylpentanoate ⇌ Nicotinamide adenine dinucleotide phosphate - reduced + H+, proton + (R)-3-Hydroxy-3-methyl-2-oxopentanoate in the chloroplast. (R)-2,3-Dihydroxy-3-methylpentanoate:NADP+ oxidoreductase (isomerizing) (EC 1.1.1.86), encoded by AT3G58610.
Subsystem: Valine, leucine and isoleucine biosynthesis,2-Oxocarboxylic acid metabolism

- (R)-2,3-dihydroxy-3-methylbutanoate ⇌ H2O, water + 3-Methyl-2-oxobutanoate in the chloroplast. (R)-2,3-Dihydroxy-3-methylbutanoate hydro-lyase (EC 4.2.1.9), encoded by AT3G23940.
Subsystem: Valine, leucine and isoleucine biosynthesis,Pantothenate and CoA biosynthesis,2-Oxocarboxylic acid metabolism,MetaCyc:L-valine biosynthesis

- ThPP, Thiamine pyrophosphate + 2-Acetolactate ⇌ Pyruvate + 2-(alpha-Hydroxyethyl)thiamine diphosphate in the chloroplast. (S)-2-Acetolactate pyruvate-lyase (carboxylating) (EC 2.2.1.6), encoded by CSR1.
Subsystem: Valine, leucine and isoleucine biosynthesis,Pantothenate and CoA biosynthesis,2-Oxocarboxylic acid metabolism,

- (S)-2-Aceto-2-hydroxybutanoate ⇌ (R)-3-Hydroxy-3-methyl-2-oxopentanoate in the chloroplast. (S)-2-Aceto-2-hydroxybutanoate:NADP+ oxidoreductase (isomerizing) (EC 1.1.1.86), encoded by AT3G58610.
Subsystem: Valine, leucine and isoleucine biosynthesis,2-Oxocarboxylic acid metabolism,

- (R)-2,3-Dihydroxy-3-methylpentanoate → H2O, water + (S)-3-Methyl-2-oxopentanoic acid in the chloroplast. (R)-2,3-Dihydroxy-3-methylpentanoate hydro-lyase (EC 4.2.1.9), encoded by AT3G23940.
- Pyruvate + 2 H+, proton + 2-Oxobutanoate → CO2, carbon dioxide + (S)-2-Aceto-2-hydroxybutanoate in the chloroplast. pyruvate:2-oxobutanoate acetaldehydetransferase (decarboxylating) (EC 2.2.1.6), encoded by CSR1.
Subsystem: Valine, leucine and isoleucine biosynthesis,2-Oxocarboxylic acid metabolism,MetaCyc:L-isoleucine biosynthesis I (from threonine)